One subsystem of Path2Models BMID000000142198, a genome-scale metabolic model of Campylobacter jejuni subsp. jejuni serotype HS21 (strain M1 / 99/308): 63 reactions and 45 genes.
The model assigns no subsystems; reactions are grouped by the KEGG pathway of their KEGG reaction, so a group may be only a fragment of its pathway. Arrows are two-way because the pipeline did not curate directions.

1. ATP:pyruvate 2-O-phosphotransferase, EC 2.7.1.40
   pyruvate + ATP <-> H(+) + ADP + phosphoenolpyruvate  (intracellular)
   Genes: CJM1_0370 or CJM1_0312

2. GTP:pyruvate 2-O-phosphotransferase, EC 2.7.1.40
   H(+) + pyruvate + GTP <-> H(+) + GDP(2-) + phosphoenolpyruvate  (intracellular)
   Genes: CJM1_0370 or CJM1_0312

3. 2'-Deoxyguanosine 5'-diphosphate:oxidized-thioredoxin 2'-oxidoreductase, EC 1.17.4.1
   thioredoxin + GDP(2-) <-> thioredoxin disulfide + H2O + dGDP  (intracellular)
   Genes: CJM1_0022 or CJM1_0214

4. ATP:dGMP phosphotransferase, EC 2.7.4.12, 2.7.4.8
   dGDP + ADP <-> ATP + dGMP(2-)  (intracellular)
   Genes: CJM1_1159

5. 2'-Deoxyguanosine 5'-monophosphate phosphohydrolase, EC 3.1.3.2, 3.1.3.31, 3.1.3.5, 3.1.3.6, 3.6.1.11
   H2O + dGMP(2-) <-> 2'-deoxyguanosine + phosphate  (intracellular)
   Genes: CJM1_0275

6. ATP:deoxyguanosine 5'-phosphotransferase, EC 2.7.1.113, 2.7.1.74
   H(+) + dGMP(2-) + ADP <-> ATP + 2'-deoxyguanosine  (intracellular)
   Genes: CJM1_0275

7. 2'-Deoxyguanosine 5'-triphosphate diphosphohydrolase, EC 3.5.4.25, 3.6.1.-, 3.6.1.19, 3.6.1.23, 3.6.1.55, 3.6.1.56
   H2O + dGTP(3-) <-> H(+) + diphosphate(3-) + dGMP(2-)  (intracellular)
   Genes: CJM1_1336

8. 5-phosphoribosylamine:diphosphate phospho-alpha-D-ribosyltransferase (glutamate-amidating), EC 2.4.2.14
   H2O + L-glutamine zwitterion + 5-phosphoribosyl diphosphate <-> diphosphate(3-) + 5-phosphonato-D-ribosylaminium(1-) + L-glutamate  (intracellular)
   Genes: CJM1_0190

9. Xanthosine-5'-phosphate:L-glutamine amido-ligase (AMP-forming), EC 6.3.4.1, 6.3.5.2
   H2O + 5'-xanthylate(2-) + ATP + L-glutamine zwitterion <-> 2 H(+) + diphosphate(3-) + GMP(3-) + AMP + L-glutamate  (intracellular)
   Genes: CJM1_1230

10. 5'-Phosphoribosylformylglycinamide:L-glutamine amido-ligase (ADP-forming), EC 6.3.5.3
   H2O + ATP + L-glutamine zwitterion + N(2)-formyl-N(1)-(5-phospho-D-ribosyl)glycinamide(2-) <-> H(+) + 2-(Formamido)-N1-(5-prime-phosphoribosyl)acetamidine + ADP + L-glutamate + phosphate  (intracellular)
   Genes: CJM1_0491 or CJM1_0492 or CJM1_0933

11. 2-(Formamido)-N1-(5-phosphoribosyl)acetamidine cyclo-ligase (ADP-forming), EC 6.3.3.1
   H(+) + ATP + 2-(Formamido)-N1-(5-prime-phosphoribosyl)acetamidine <-> H(+) + 5-amino-1-(5-phosphonato-D-ribosyl)imidazol-3-ium + ADP + phosphate  (intracellular)
   Genes: CJM1_1470

12. Xanthosine-5'-phosphate:ammonia ligase (AMP-forming), EC 6.3.4.1, 6.3.5.2
   2 H(+) + diphosphate(3-) + GMP(3-) + AMP <-> NH4(+) + 5'-xanthylate(2-) + ATP  (intracellular)
   Genes: CJM1_1230

13. IMP:NAD+ oxidoreductase, EC 1.1.1.205
   H(+) + NADH(2-) + 5'-xanthylate(2-) <-> IMP(2-) + H2O + NAD(+)  (intracellular)
   Genes: CJM1_1036

14. IMP:L-aspartate ligase (GDP-forming), EC 6.3.4.4
   H(+) + IMP(2-) + L-aspartate(1-) + GTP <-> 2 H(+) + GDP(2-) + N(6)-(1,2-dicarboxylatoethyl)-AMP(4-) + phosphate  (intracellular)
   Genes: CJM1_1442

15. N6-(1,2-dicarboxyethyl)AMP AMP-lyase (fumarate-forming), EC 4.3.2.2
   AMP + fumarate(2-) <-> N(6)-(1,2-dicarboxylatoethyl)-AMP(4-)  (intracellular)
   Genes: CJM1_0021 or CJM1_1352

16. ATP:GMP phosphotransferase, EC 2.7.4.8
   H(+) + GMP(3-) + ATP <-> GDP(2-) + ADP  (intracellular)
   Genes: CJM1_1159

17. polyribonucleotide:phosphate guanylyltransferase, EC 2.7.7.8
   A 3'-phosphopolynucleotide + phosphate <-> GDP(2-) + A 3'-phosphopolynucleotide  (intracellular)
   Genes: CJM1_1235

18. polyribonucleotide:phosphate adenylyltransferase, EC 2.7.7.8
   A 3'-phosphopolynucleotide + phosphate <-> A 3'-phosphopolynucleotide + ADP  (intracellular)
   Genes: CJM1_1235

19. ATP:polynucleotide adenylyltransferase, EC 2.7.7.19, 2.7.7.48, 2.7.7.6
   ATP + A 3'-phosphopolynucleotide <-> diphosphate(3-) + A 3'-phosphopolynucleotide  (intracellular)
   Genes: CJM1_0465 or CJM1_0466 or CJM1_1533

20. GTP:RNA guanylyltransferase (DNA-directed), EC 2.7.7.48, 2.7.7.6
   A 3'-phosphopolynucleotide + GTP <-> diphosphate(3-) + A 3'-phosphopolynucleotide  (intracellular)
   Genes: CJM1_0465 or CJM1_0466 or CJM1_1533

21. Deoxyadenosine 5'-triphosphate:DNA deoxynucleotidyltransferase (DNA-directed), EC 2.7.7.7
   diphosphate(3-) + DNA <-> dATP + DNA  (intracellular)
   Genes: CJM1_0002 or CJM1_0318 or CJM1_0434 or CJM1_0561 or CJM1_0605 or CJM1_0701 or CJM1_1141

22. ATP:dADP phosphotransferase, EC 2.7.4.6
   ATP + dADP <-> dATP + ADP  (intracellular)
   Genes: CJM1_0312 or CJM1_0370

23. dATP:pyruvate 2-O-phosphotransferase, EC 2.7.1.40
   pyruvate + dATP <-> H(+) + dADP + phosphoenolpyruvate  (intracellular)
   Genes: CJM1_0370 or CJM1_0312

24. 2'-Deoxyadenosine 5'-diphosphate:oxidized-thioredoxin 2'-oxidoreductase, EC 1.17.4.1
   thioredoxin + ADP <-> thioredoxin disulfide + H2O + dADP  (intracellular)
   Genes: CJM1_0022 or CJM1_0214

25. ATP:dAMP phosphotransferase, EC 2.7.4.11, 2.7.4.3
   dADP + ADP <-> ATP + dAMP  (intracellular)
   Genes: CJM1_0614

26. 2'-Deoxyadenosine 5'-monophosphate phosphohydrolase, EC 3.1.3.5
   H2O + dAMP <-> 2'-deoxyadenosine + phosphate  (intracellular)
   Genes: CJM1_0275

27. ATP:deoxyadenosine 5'-phosphotransferase, EC 2.7.1.74, 2.7.1.76
   H(+) + dAMP + ADP <-> ATP + 2'-deoxyadenosine  (intracellular)
   Genes: CJM1_0275

28. dGTP:pyruvate 2-O-phosphotransferase, EC 2.7.1.40
   pyruvate + dGTP(3-) <-> H(+) + dGDP + phosphoenolpyruvate  (intracellular)
   Genes: CJM1_0370 or CJM1_0312

29. ATP:dGDP phosphotransferase, EC 2.7.4.6
   H(+) + ATP + dGDP <-> dGTP(3-) + ADP  (intracellular)
   Genes: CJM1_0312 or CJM1_0370

30. Deoxyguanosine 5'-triphosphate:DNA deoxynucleotidyltransferase (DNA-directed), EC 2.7.7.7
   diphosphate(3-) + DNA <-> dGTP(3-) + DNA  (intracellular)
   Genes: CJM1_0002 or CJM1_0318 or CJM1_0434 or CJM1_0561 or CJM1_0605 or CJM1_0701 or CJM1_1141

31. AMP:diphosphate phospho-D-ribosyltransferase, EC 2.4.2.7, 2.4.2.8
   adenine + 5-phosphoribosyl diphosphate <-> diphosphate(3-) + AMP  (intracellular)
   Genes: CJM1_0891

32. ATP:sulfate adenylyltransferase, EC 2.7.7.4
   H(+) + ATP + sulfate <-> diphosphate(3-) + adenosine 5'-phosphosulfate  (intracellular)
   Genes: CJM1_1546

33. ATP:adenylylsulfate 3'-phosphotransferase, EC 2.7.1.25
   H(+) + 3'-phosphoadenosine-5'-phosphosulfate + ADP <-> adenosine 5'-phosphosulfate + ATP  (intracellular)
   Genes: CJM1_0668 or CJM1_1624

34. Inosine 5'-triphosphate pyrophosphohydrolase, EC 3.6.1.-, 3.6.1.19, 3.6.1.8
   H2O + ITP(3-) <-> H(+) + diphosphate(3-) + IMP(2-)  (intracellular)
   Genes: CJM1_1336

35. Inosine 5'-monophosphate phosphohydrolase, EC 3.1.3.1, 3.1.3.31, 3.1.3.5
   inosine + phosphate <-> IMP(2-) + H2O  (intracellular)
   Genes: CJM1_0275

36. IMP 1,2-hydrolase (decyclizing), EC 2.1.2.3, 3.5.4.10
   IMP(2-) + H2O <-> 5-formamido-1-(5-phospho-D-ribosyl)imidazole-4-carboxamide(2-)  (intracellular)
   Genes: CJM1_0931

37. 10-Formyltetrahydrofolate:5'-phosphoribosyl-5-amino-4-imidazolecarboxamide formyltransferase, EC 2.1.2.3
   10-formyltetrahydrofolate(2-) + 5-amino-1-(5-phospho-D-ribosyl)imidazole-4-carboxamide(2-) <-> 5-formamido-1-(5-phospho-D-ribosyl)imidazole-4-carboxamide(2-) + (6S)-5,6,7,8-tetrahydrofolate  (intracellular)
   Genes: CJM1_0931 or CJM1_0181

38. 5-formaminoimidazole-4-carboxamide-1-beta-D-ribofuranosyl 5'-monophosphate synthetase, EC 6.3.4.-
   ATP + 5-amino-1-(5-phospho-D-ribosyl)imidazole-4-carboxamide(2-) + formate <-> 5-formamido-1-(5-phospho-D-ribosyl)imidazole-4-carboxamide(2-) + ADP + phosphate  (intracellular)
   Genes: CJM1_0931

39. 10-Formyltetrahydrofolate:5'-phosphoribosylglycinamide formyltransferase, EC 2.1.2.2
   H(+) + N(2)-formyl-N(1)-(5-phospho-D-ribosyl)glycinamide(2-) + (6S)-5,6,7,8-tetrahydrofolate <-> 10-formyltetrahydrofolate(2-) + N(1)-(5-phospho-D-ribosyl)glycinamide(1-)  (intracellular)
   Genes: CJM1_0181 or CJM1_0931

40. 5-Phospho-D-ribosylamine:glycine ligase (ADP-forming), EC 6.3.4.13
   H(+) + N(1)-(5-phospho-D-ribosyl)glycinamide(1-) + ADP + phosphate <-> glycine + ATP + 5-phosphonato-D-ribosylaminium(1-)  (intracellular)
   Genes: CJM1_1232

41. GTP diphosphohydrolase (diphosphate-forming), EC 3.5.4.25, 3.6.1.19, 3.6.1.55, 3.6.1.8, 3.6.1.9
   H2O + GTP <-> H(+) + diphosphate(3-) + GMP(3-)  (intracellular)
   Genes: CJM1_1336

42. Guanosine 5'-monophosphate phosphohydrolase, EC 3.1.3.1, 3.1.3.2, 3.1.3.25, 3.1.3.31, 3.1.3.5, 3.1.3.6, 3.6.1.11
   guanosine + phosphate <-> GMP(3-) + H2O  (intracellular)
   Genes: CJM1_0275

43. GMP:diphosphate 5-phospho-alpha-D-ribosyltransferase, EC 2.4.2.22, 2.4.2.7, 2.4.2.8
   guanine + 5-phosphoribosyl diphosphate <-> diphosphate(3-) + GMP(3-)  (intracellular)
   Genes: CJM1_1330 or CJM1_0891

44. XTP pyrophosphohydrolase, EC 3.6.1.-, 3.6.1.19
   H(+) + diphosphate(3-) + 5'-xanthylate(2-) <-> XTP(3-) + H2O  (intracellular)
   Genes: CJM1_1336

45. XMP:pyrophosphate phosphoribosyltransferase, EC 2.4.2.22, 2.4.2.8
   9H-xanthine + 5-phosphoribosyl diphosphate <-> diphosphate(3-) + 5'-xanthylate(2-)  (intracellular)
   Genes: CJM1_1330

46. 2'-Deoxyinosine-5'-triphosphate pyrophosphohydrolase, EC 3.6.1.-, 3.6.1.19
   dITP + H2O <-> H(+) + diphosphate(3-) + dIMP  (intracellular)
   Genes: CJM1_1336

47. 1-(5'-Phosphoribosyl)-5-amino-4-imidazolecarboxamide:pyrophosphate phosphoribosyltransferase, EC 2.4.2.7
   5-phosphoribosyl diphosphate + 5-amino-4-imidazolecarboxyamide <-> diphosphate(3-) + 5-amino-1-(5-phospho-D-ribosyl)imidazole-4-carboxamide(2-)  (intracellular)
   Genes: CJM1_0891

48. 1-(5'-Phosphoribosyl)-5-amino-4-(N-succinocarboxamide)-imidazole AMP-lyase, EC 4.3.2.2
   (2S)-2-[5-amino-1-(5-O-phosphonato-beta-D-ribosyl)imidazole-4-carboxamido]succinate <-> 5-amino-1-(5-phospho-D-ribosyl)imidazole-4-carboxamide(2-) + fumarate(2-)  (intracellular)
   Genes: CJM1_0021 or CJM1_1352

49. Xanthosine 5'-phosphate phosphohydrolase, EC 3.1.3.5
   H2O + 5'-xanthylate(2-) <-> xanthosine + phosphate  (intracellular)
   Genes: CJM1_0275

50. ATP:GDP phosphotransferase, EC 2.7.4.6, 2.7.4.8
   H(+) + GTP + ADP <-> ATP + GDP(2-)  (intracellular)
   Genes: CJM1_0312 or CJM1_0370

51. ATP:D-ribose-5-phosphate diphosphotransferase, EC 2.7.6.1
   H(+) + AMP + 5-phosphoribosyl diphosphate <-> ATP + D-ribose 5-phosphate  (intracellular)
   Genes: CJM1_0882

52. D-Ribose 1,5-phosphomutase, EC 5.4.2.2, 5.4.2.7
   alpha-D-ribose 1-phosphate(2-) <-> D-ribose 5-phosphate  (intracellular)
   Genes: CJM1_1364

53. 1-(5-Phosphoribosyl)-5-amino-4-carboxyimidazole:L-aspartate ligase (ADP-forming), EC 6.3.2.6
   H(+) + (2S)-2-[5-amino-1-(5-O-phosphonato-beta-D-ribosyl)imidazole-4-carboxamido]succinate + ADP + phosphate <-> ATP + L-aspartate(1-) + 5-amino-1-(5-phosphonato-D-ribosyl)imidazole-4-carboxylate  (intracellular)
   Genes: CJM1_0490

54. 5-carboxyamino-1-(5-phospho-D-ribosyl)imidazole carboxymutase, EC 5.4.99.18
   5-amino-1-(5-phosphonato-D-ribosyl)imidazole-4-carboxylate <-> 5-carboxylatoamino-1-(5-O-phosphonato-D-ribosyl)imidazole(3-)  (intracellular)
   Genes: CJM1_0684

55. ATP:ADP phosphatransferase, EC 2.4.2.12, 2.7.4.6, 3.6.4.10
   ATP + ADP <-> ATP + ADP  (intracellular)
   Genes: CJM1_0312 or CJM1_0370

56. ATP:AMP phosphotransferase, EC 2.7.4.3
   AMP + ATP <-> 2 ADP  (intracellular)
   Genes: CJM1_0614

57. ATP:IDP phosphotransferase, EC 2.7.4.6
   H(+) + ATP + IDP <-> ITP(3-) + ADP  (intracellular)
   Genes: CJM1_0312

58. 5-hydroxyisourate amidohydrolase, EC 3.5.2.17
   H(+) + 5-hydroxy-2-oxo-4-ureido-2,5-dihydro-1H-imidazole-5-carboxylate <-> 5-hydroxyisouric acid + H2O  (intracellular)
   Genes: CJM1_0698

59. guanosine 3'-diphosphate 5'-triphosphate 5'-phosphohydrolase, EC 3.6.1.11, 3.6.1.40
   2 H(+) + guanosine 3',5'-bis(diphosphate) + phosphate <-> H(+) + guanosine 3'-diphosphate 5'-triphosphate + H2O  (intracellular)
   Genes: CJM1_0332 or CJM1_1219

60. ATP:GTP 3'-diphosphotransferase, EC 2.7.6.5
   H(+) + AMP + guanosine 3'-diphosphate 5'-triphosphate <-> ATP + GTP  (intracellular)
   Genes: CJM1_1253

61. ATP:dIDP phosphotransferase, EC 2.7.4.6
   dIDP + ATP <-> dITP + ADP  (intracellular)
   Genes: CJM1_0312

62. ATP:adenosine 5'-phosphotransferase, EC 2.7.1.20, 2.7.1.74
   H(+) + AMP + ADP <-> adenosine + ATP  (intracellular)
   Genes: CJM1_0275

63. Adenosine 5'-monophosphate phosphohydrolase, EC 3.1.3.1, 3.1.3.2, 3.1.3.31, 3.1.3.5, 3.1.3.6, 3.6.1.11, 3.6.1.5, 3.6.1.9
   adenosine + phosphate <-> AMP + H2O  (intracellular)
   Genes: CJM1_0275

Genes: CJM1_0370, CJM1_0312, CJM1_0882, CJM1_1364, CJM1_0022, CJM1_0214, CJM1_0190, CJM1_1232, CJM1_0181, CJM1_0931, CJM1_1470, CJM1_0021, CJM1_1352, CJM1_0490, CJM1_1235, CJM1_0465, CJM1_0466, CJM1_1533, CJM1_0002, CJM1_0318, CJM1_0434, CJM1_0561, CJM1_0605, CJM1_0701, CJM1_1141, CJM1_0614, CJM1_1442, CJM1_0275, CJM1_0891, CJM1_1036, CJM1_1230, CJM1_1159, CJM1_0698, CJM1_0332, CJM1_1219, CJM1_1253, CJM1_1546, CJM1_0668, CJM1_1624, CJM1_0491, CJM1_0492, CJM1_0933, CJM1_1336, CJM1_1330, CJM1_0684

Subsystem: Purine metabolism